# Metabolic pathways - Advenella alkanexedens (part 2 of 7)
KEGG pathway aaln01100
Organism: Advenella alkanexedens (Prokaryotes > Bacteria > Betaproteobacteria > Advenella)
Derived from the reference map by orthology, which does not show that the pathway is active here.

[Lysine biosynthesis, succinyl-DAP pathway, aspartate => lysine (module M00016, complete in this genome)]
(5) 2,3,4,5-Tetrahydrodipicolinate <=> N-Succinyl-2-L-amino-6-oxoheptanedioate. Succinyl-CoA + 2,3,4,5-Tetrahydrodipicolinate + H2O <=> CoA + N-Succinyl-2-L-amino-6-oxoheptanedioate (R04365, EC 2.3.1.117). Catalysed by 2,3,4,5-tetrahydropyridine-2,6-dicarboxylate N-succinyltransferase: dapD (Q3V95_08005).
(6) N-Succinyl-2-L-amino-6-oxoheptanedioate <=> N-Succinyl-LL-2,6-diaminoheptanedioate. N-Succinyl-LL-2,6-diaminoheptanedioate + 2-Oxoglutarate <=> N-Succinyl-2-L-amino-6-oxoheptanedioate + L-Glutamate (R04475, EC 2.6.1.17). Catalysed by acetylornithine/N-succinyldiaminopimelate aminotransferase: Q3V95_00845; N-succinyldiaminopimelate aminotransferase: dapC (Q3V95_08010).
(7) N-Succinyl-LL-2,6-diaminoheptanedioate <=> LL-2,6-Diaminoheptanedioate. N-Succinyl-LL-2,6-diaminoheptanedioate + H2O <=> Succinate + LL-2,6-Diaminoheptanedioate (R02734, EC 3.5.1.18). Catalysed by succinyl-diaminopimelate desuccinylase: dapE (Q3V95_08000).
(8) LL-2,6-Diaminoheptanedioate <=> meso-2,6-Diaminoheptanedioate (R02735, EC 5.1.1.7). Catalysed by diaminopimelate epimerase: dapF (Q3V95_13995).
(9) meso-2,6-Diaminoheptanedioate <=> L-Lysine. meso-2,6-Diaminoheptanedioate <=> L-Lysine + CO2 (R00451, EC 4.1.1.20). Catalysed by diaminopimelate decarboxylase: lysA (Q3V95_02265).

[Histidine biosynthesis, PRPP => histidine (module M00026, complete in this genome)]
(1) 5-Phospho-alpha-D-ribose 1-diphosphate <=> 1-(5-Phospho-D-ribosyl)-ATP. 1-(5-Phospho-D-ribosyl)-ATP + Diphosphate <=> ATP + 5-Phospho-alpha-D-ribose 1-diphosphate (R01071, EC 2.4.2.17). Catalysed by ATP phosphoribosyltransferase: hisG (Q3V95_14205); ATP phosphoribosyltransferase regulatory subunit: Q3V95_09320.
(2) 1-(5-Phospho-D-ribosyl)-ATP <=> Phosphoribosyl-AMP. 1-(5-Phospho-D-ribosyl)-ATP + H2O <=> Phosphoribosyl-AMP + Diphosphate (R04035, EC 3.6.1.31). Catalysed by phosphoribosyl-ATP pyrophosphohydrolase: Q3V95_14170.
(3) Phosphoribosyl-AMP <=> 5-(5-Phospho-D-ribosylaminoformimino)-1-(5-phosphoribosyl)-imidazole-4-carboxamide. Phosphoribosyl-AMP + H2O <=> 5-(5-Phospho-D-ribosylaminoformimino)-1-(5-phosphoribosyl)-imidazole-4-carboxamide (R04037, EC 3.5.4.19). Catalysed by phosphoribosyl-AMP cyclohydrolase: hisI (Q3V95_14175).
(4) 5-(5-Phospho-D-ribosylaminoformimino)-1-(5-phosphoribosyl)-imidazole-4-carboxamide <=> N-(5'-Phospho-D-1'-ribulosylformimino)-5-amino-1-(5''-phospho-D-ribosyl)-4-imidazolecarboxamide (R04640, EC 5.3.1.16). Catalysed by phosphoribosylformimino-5-aminoimidazole carboxamide ribotide isomerase: hisA (Q3V95_14185).
(5) N-(5'-Phospho-D-1'-ribulosylformimino)-5-amino-1-(5''-phospho-D-ribosyl)-4-imidazolecarboxamide <=> D-erythro-1-(Imidazol-4-yl)glycerol 3-phosphate. N-(5'-Phospho-D-1'-ribulosylformimino)-5-amino-1-(5''-phospho-D-ribosyl)-4-imidazolecarboxamide + L-Glutamine <=> D-erythro-1-(Imidazol-4-yl)glycerol 3-phosphate + 1-(5'-Phosphoribosyl)-5-amino-4-imidazolecarboxamide + L-Glutamate (R04558, EC 4.3.2.10). Catalysed by imidazole glycerol-phosphate synthase subunit HisF: hisF (Q3V95_14180); imidazole glycerol-phosphate synthase subunit HisH: hisH (Q3V95_14190).
(6) D-erythro-1-(Imidazol-4-yl)glycerol 3-phosphate <=> 3-(Imidazol-4-yl)-2-oxopropyl phosphate. D-erythro-1-(Imidazol-4-yl)glycerol 3-phosphate <=> 3-(Imidazol-4-yl)-2-oxopropyl phosphate + H2O (R03457, EC 4.2.1.19). Catalysed by imidazoleglycerol-phosphate dehydratase: hisB (Q3V95_14195).
(7) 3-(Imidazol-4-yl)-2-oxopropyl phosphate <=> L-Histidinol phosphate. L-Histidinol phosphate + 2-Oxoglutarate <=> 3-(Imidazol-4-yl)-2-oxopropyl phosphate + L-Glutamate (R03243, EC 2.6.1.9). Catalysed by histidinol-phosphate aminotransferase: hisC (Q3V95_09345).
(8) L-Histidinol phosphate <=> L-Histidinol. Reaction R03013. No gene is listed for this step.
(9) L-Histidinol <=> L-Histidinal. L-Histidinol + NAD+ <=> L-Histidinal + NADH + H+ (R03012, EC 1.1.1.23). Catalysed by histidinol dehydrogenase: hisD (Q3V95_14200).
(10) L-Histidinal <=> L-Histidine. L-Histidinal + H2O + NAD+ <=> L-Histidine + NADH + H+ (R01163, EC 1.1.1.23). Catalysed by histidinol dehydrogenase: hisD.

[Ubiquinone biosynthesis, prokaryotes, chorismate (+ polyprenyl-PP) => ubiquinol (module M00117, complete in this genome)]
(1) Chorismate <=> 4-Hydroxybenzoate. 4-Hydroxybenzoate + Pyruvate <=> Chorismate (R01302, EC 4.1.3.40). Catalysed by chorismate lyase: Q3V95_08350.
(2) 4-Hydroxybenzoate + all-trans-Polyprenyl diphosphate <=> 4-Hydroxy-3-polyprenylbenzoate. all-trans-Polyprenyl diphosphate + 4-Hydroxybenzoate <=> 4-Hydroxy-3-polyprenylbenzoate + Diphosphate (R05000, EC 2.5.1.39). Catalysed by 4-hydroxybenzoate polyprenyltransferase: ubiA (Q3V95_02455).
(3) 4-Hydroxy-3-polyprenylbenzoate <=> 2-Polyprenylphenol. 2-Polyprenylphenol + CO2 <=> 4-Hydroxy-3-polyprenylbenzoate (R04985, EC 4.1.1.98). Catalysed by 4-hydroxy-3-polyprenylbenzoate decarboxylase: ubiD (Q3V95_12885); flavin prenyltransferase: Q3V95_13370.
(4) 2-Polyprenylphenol <=> 2-Polyprenyl-6-hydroxyphenol. 2-Polyprenylphenol + NADPH + H+ + Oxygen <=> 2-Polyprenyl-6-hydroxyphenol + NADP+ + H2O (R08768, EC 1.14.13.240). Catalysed by 2-polyprenylphenol 6-hydroxylase: Q3V95_13790.
(5) 2-Polyprenyl-6-hydroxyphenol <=> 2-Polyprenyl-6-methoxyphenol. 2-Polyprenyl-6-hydroxyphenol + S-Adenosyl-L-methionine <=> 2-Polyprenyl-6-methoxyphenol + S-Adenosyl-L-homocysteine (R08769, EC 2.1.1.222). Catalysed by 2-polyprenyl-6-hydroxyphenyl methylase / 3-demethylubiquinone-9 3-methyltransferase: ubiG (Q3V95_10500).
(6) 2-Polyprenyl-6-methoxyphenol <=> 2-Methoxy-6-all-trans-polyprenyl-1,4-benzoquinol. 2-Polyprenyl-6-methoxyphenol + Oxygen <=> 2-Methoxy-6-all-trans-polyprenyl-1,4-benzoquinol + H2O (R12658, EC 1.14.13.-). Catalysed by 2-octaprenyl-6-methoxyphenol hydroxylase: Q3V95_05020.
(7) 2-Methoxy-6-all-trans-polyprenyl-1,4-benzoquinol <=> 5-Methoxy-2-methyl-3-(all-trans-polyprenyl)benzene-1,4-diol. S-Adenosyl-L-methionine + 2-Methoxy-6-all-trans-polyprenyl-1,4-benzoquinol <=> S-Adenosyl-L-homocysteine + 5-Methoxy-2-methyl-3-(all-trans-polyprenyl)benzene-1,4-diol (R09737, EC 2.1.1.201). Catalysed by demethylmenaquinone methyltransferase / 2-methoxy-6-polyprenyl-1,4-benzoquinol methylase: ubiE (Q3V95_13645).
(8) 5-Methoxy-2-methyl-3-(all-trans-polyprenyl)benzene-1,4-diol <=> 3-Demethylubiquinol. 5-Methoxy-2-methyl-3-(all-trans-polyprenyl)benzene-1,4-diol + Reduced acceptor + Oxygen <=> 3-Demethylubiquinol + Acceptor + H2O (R12067, EC 1.14.99.60). Catalysed by 3-demethoxyubiquinol 3-hydroxylase: coq7 (Q3V95_04225).
(9) 3-Demethylubiquinol <=> Ubiquinol. S-Adenosyl-L-methionine + 3-Demethylubiquinol <=> S-Adenosyl-L-homocysteine + Ubiquinol (R12657, EC 2.1.1.64). Catalysed by 2-polyprenyl-6-hydroxyphenyl methylase / 3-demethylubiquinone-9 3-methyltransferase: ubiG.

[Methylcitrate cycle (module M00982, complete in this genome)]
(1) Oxaloacetate + Propanoyl-CoA <=> 2-Methylcitrate. 2-Methylcitrate + CoA <=> Propanoyl-CoA + Oxaloacetate + H2O (R00931, EC 2.3.3.5). Catalysed by 2-methylcitrate synthase: prpC.
(2) 2-Methylcitrate <=> 2-Methyl-trans-aconitate. 2-Methylcitrate <=> 2-Methyl-trans-aconitate + H2O (R11263, EC 4.2.1.117). Catalysed by 2-methylcitrate dehydratase (2-methyl-trans-aconitate forming): acnD (Q3V95_04445).
(3) 2-Methyl-trans-aconitate <=> (Z)-But-2-ene-1,2,3-tricarboxylate (R11264, EC 5.3.3.-). Catalysed by 2-methylaconitate isomerase: prpF (Q3V95_04450).
(4) (Z)-But-2-ene-1,2,3-tricarboxylate <=> (2S,3R)-3-Hydroxybutane-1,2,3-tricarboxylate. (2S,3R)-3-Hydroxybutane-1,2,3-tricarboxylate <=> (Z)-But-2-ene-1,2,3-tricarboxylate + H2O (R04425, EC 4.2.1.99). Catalysed by aconitate hydratase 2 / 2-methylisocitrate dehydratase: acnB; aconitate hydratase A / 2-methylisocitrate dehydratase: acnA.
(5) (2S,3R)-3-Hydroxybutane-1,2,3-tricarboxylate <=> Succinate. (2S,3R)-3-Hydroxybutane-1,2,3-tricarboxylate <=> Pyruvate + Succinate (R00409, EC 4.1.3.30). Catalysed by isocitrate/methylisocitrate lyase: aceA (Q3V95_07805).
(6) Succinate <=> Fumarate. Reaction R02164 (sdhA, Q3V95_06010, sdhC, sdhD), as in step 8 of module M00009.
(7) Fumarate <=> (S)-Malate. Reaction R01082 (Q3V95_12420, Q3V95_01710), as in step 9 of module M00009.
(8) (S)-Malate <=> Oxaloacetate. Reaction R00342 (Q3V95_05985), as in step 10 of module M00009. Alternatively: Reaction R00361 (mqo), as in step 10 of module M00009.

[Deoxyribonucleotide biosynthesis, ADP/GDP/CDP/UDP => dATP/dGTP/dCTP/dUTP (module M00053, complete in this genome)]
(1) ADP <=> dADP. dADP + Thioredoxin disulfide + H2O <=> Thioredoxin + ADP (R02017, EC 1.17.4.1). Catalysed by ribonucleoside-diphosphate reductase alpha chain: nrdA (Q3V95_07855); ribonucleoside-diphosphate reductase beta chain: nrdB (Q3V95_07860).
(2) dADP <=> dATP. ATP + dADP <=> ADP + dATP (R01137, EC 2.7.4.6). Catalysed by nucleoside-diphosphate kinase: ndk (Q3V95_09385).
(3) New starting compound: GDP <=> dGDP. dGDP + Thioredoxin disulfide + H2O <=> GDP + Thioredoxin (R02019, EC 1.17.4.1). Catalysed by ribonucleoside-diphosphate reductase alpha chain: nrdA; ribonucleoside-diphosphate reductase beta chain: nrdB.
(4) dGDP <=> dGTP. ATP + dGDP <=> ADP + dGTP (R01857, EC 2.7.4.6). Catalysed by nucleoside-diphosphate kinase: ndk.
(5) New starting compound: CDP <=> dCDP. dCDP + Thioredoxin disulfide + H2O <=> Thioredoxin + CDP (R02024, EC 1.17.4.1). Catalysed by ribonucleoside-diphosphate reductase alpha chain: nrdA; ribonucleoside-diphosphate reductase beta chain: nrdB.
(6) dCDP <=> dCTP. ATP + dCDP <=> ADP + dCTP (R02326, EC 2.7.4.6). Catalysed by nucleoside-diphosphate kinase: ndk.
(7) New starting compound: UDP <=> dUDP. dUDP + Thioredoxin disulfide + H2O <=> Thioredoxin + UDP (R02018, EC 1.17.4.1). Catalysed by ribonucleoside-diphosphate reductase alpha chain: nrdA; ribonucleoside-diphosphate reductase beta chain: nrdB.
(8) dUDP <=> dUTP. ATP + dUDP <=> ADP + dUTP (R02331, EC 2.7.4.6). Catalysed by nucleoside-diphosphate kinase: ndk.

[Trans-cinnamate degradation, trans-cinnamate => acetyl-CoA (module M00545, complete in this genome)]
(1) trans-Cinnamate <=> cis-3-(3-Carboxyethenyl)-3,5-cyclohexadiene-1,2-diol. trans-Cinnamate + Oxygen + NADH + H+ <=> cis-3-(3-Carboxyethenyl)-3,5-cyclohexadiene-1,2-diol + NAD+ (R06783, EC 1.14.12.19). Catalysed by 3-phenylpropionate/trans-cinnamate dioxygenase ferredoxin reductase component: Q3V95_01595; 3-phenylpropionate/trans-cinnamate dioxygenase subunit alpha: Q3V95_01620; 3-phenylpropionate/trans-cinnamate dioxygenase subunit beta: Q3V95_01615; 3-phenylpropionate/trans-cinnamate dioxygenase ferredoxin component: Q3V95_01610.
(2) cis-3-(3-Carboxyethenyl)-3,5-cyclohexadiene-1,2-diol <=> trans-2,3-Dihydroxycinnamate. cis-3-(3-Carboxyethenyl)-3,5-cyclohexadiene-1,2-diol + NAD+ <=> trans-2,3-Dihydroxycinnamate + NADH + H+ (R06785, EC 1.3.1.87). Catalysed by 2,3-dihydroxy-2,3-dihydrophenylpropionate dehydrogenase: hcaB (Q3V95_01605).
(3) From the substrate of step 1: trans-Cinnamate <=> trans-3-Hydroxycinnamate. Reaction R06781. No gene is listed for this step.
(4) trans-3-Hydroxycinnamate <=> trans-2,3-Dihydroxycinnamate. trans-3-Hydroxycinnamate + Oxygen + NADH + H+ <=> trans-2,3-Dihydroxycinnamate + H2O + NAD+ (R06787, EC 1.14.13.127). Catalysed by 3-(3-hydroxy-phenyl)propionate hydroxylase: Q3V95_07625, Q3V95_07880, Q3V95_11440.
(5) trans-2,3-Dihydroxycinnamate <=> 2-Hydroxy-6-ketononatrienedioate. trans-2,3-Dihydroxycinnamate + Oxygen <=> 2-Hydroxy-6-ketononatrienedioate (R06788, EC 1.13.11.16). Catalysed by 2,3-dihydroxyphenylpropionate 1,2-dioxygenase: Q3V95_01600, Q3V95_07630.
(6) 2-Hydroxy-6-ketononatrienedioate <=> 2-Hydroxy-2,4-pentadienoate. 2-Hydroxy-6-ketononatrienedioate + H2O <=> 2-Hydroxy-2,4-pentadienoate + Fumarate (R06789, EC 3.7.1.14). Catalysed by 2-hydroxy-6-oxonona-2,4-dienedioate hydrolase: Q3V95_01630, Q3V95_07620.
(7) 2-Hydroxy-2,4-pentadienoate <=> 4-Hydroxy-2-oxopentanoate. 2-Hydroxy-2,4-pentadienoate + H2O <=> 4-Hydroxy-2-oxopentanoate (R02601, EC 4.2.1.80). Catalysed by 2-keto-4-pentenoate hydratase: Q3V95_01635, mhpD (Q3V95_07635).
(8) 4-Hydroxy-2-oxopentanoate <=> Acetaldehyde. Acetaldehyde + Pyruvate <=> 4-Hydroxy-2-oxopentanoate (R00750, EC 4.1.3.39). Catalysed by 4-hydroxy 2-oxovalerate aldolase: dmpG (Q3V95_07650); 4-hydroxy-2-oxovalerate/4-hydroxy-2-oxohexanoate aldolase: dmpG (Q3V95_01645).
(9) Acetaldehyde <=> Acetyl-CoA. Acetaldehyde + CoA + NAD+ <=> Acetyl-CoA + NADH + H+ (R00228, EC 1.2.1.10). Catalysed by acetaldehyde dehydrogenase: Q3V95_07645; acetaldehyde/propanal dehydrogenase: Q3V95_01640.

[Siroheme biosynthesis, glutamyl-tRNA => siroheme (module M00846, complete in this genome)]
(1) L-Glutamyl-tRNA(Glu) <=> (S)-4-Amino-5-oxopentanoate. Reaction R04109 (hemA), as in step 2 of module M00121.
(2) (S)-4-Amino-5-oxopentanoate <=> 5-Aminolevulinate. Reaction R02272 (hemL), as in step 3 of module M00121.
(3) 5-Aminolevulinate <=> Porphobilinogen. Reaction R00036 (hemB), as in step 4 of module M00121.
(4) Porphobilinogen <=> Hydroxymethylbilane. Reaction R00084 (hemC), as in step 5 of module M00121.
(5) Hydroxymethylbilane <=> Uroporphyrinogen III. Reaction R03165 (Q3V95_09410), as in step 6 of module M00121.
(6) Uroporphyrinogen III <=> Precorrin 2. 2 S-Adenosyl-L-methionine + Uroporphyrinogen III <=> 2 S-Adenosyl-L-homocysteine + Precorrin 2 (R03194, EC 2.1.1.107). Catalysed by uroporphyrin-III C-methyltransferase / precorrin-2 dehydrogenase / sirohydrochlorin ferrochelatase: cysG (Q3V95_03460); uroporphyrin-III C-methyltransferase: Q3V95_09405.
(7) Precorrin 2 <=> Sirohydrochlorin. Precorrin 2 + NAD+ <=> Sirohydrochlorin + NADH + H+ (R03947, EC 1.3.1.76). Catalysed by uroporphyrin-III C-methyltransferase / precorrin-2 dehydrogenase / sirohydrochlorin ferrochelatase: cysG.
(8) Sirohydrochlorin <=> Siroheme. Siroheme + 2 H+ <=> Fe2+ + Sirohydrochlorin (R02864, EC 4.99.1.4). Catalysed by uroporphyrin-III C-methyltransferase / precorrin-2 dehydrogenase / sirohydrochlorin ferrochelatase: cysG.

[Ubiquinone biosynthesis, O2-independent, prokaryotes, chorismate (+ polyprenyl-PP) => ubiquinol (module M00989, complete in this genome)]
(1) Chorismate <=> 4-Hydroxybenzoate. Reaction R01302 (Q3V95_08350), as in step 1 of module M00117.
(2) 4-Hydroxybenzoate + all-trans-Polyprenyl diphosphate <=> 4-Hydroxy-3-polyprenylbenzoate. Reaction R05000 (ubiA), as in step 2 of module M00117.
(3) 4-Hydroxy-3-polyprenylbenzoate <=> 2-Polyprenylphenol. Reaction R04985 (ubiD, Q3V95_13370), as in step 3 of module M00117.
(4) 2-Polyprenylphenol <=> 2-Polyprenyl-6-hydroxyphenol. 2-Polyprenylphenol + Prephenate + Acceptor <=> 2-Polyprenyl-6-hydroxyphenol + Phenylpyruvate + CO2 + Reduced acceptor (R13439, EC 1.97.1.15). Catalysed by 2-(all-trans-polyprenyl)phenol 6-hydroxylase (prephenate) UbiU: Q3V95_00535; 2-(all-trans-polyprenyl)phenol 6-hydroxylase (prephenate) UbiV: Q3V95_00530.
(5) 2-Polyprenyl-6-hydroxyphenol <=> 2-Polyprenyl-6-methoxyphenol. Reaction R08769 (ubiG), as in step 5 of module M00117.
(6) 2-Polyprenyl-6-methoxyphenol <=> 2-Methoxy-6-all-trans-polyprenyl-1,4-benzoquinol. 2-Polyprenyl-6-methoxyphenol + Prephenate + Acceptor <=> 2-Methoxy-6-all-trans-polyprenyl-1,4-benzoquinol + Phenylpyruvate + CO2 + Reduced acceptor (R13440, EC 1.97.1.15). Catalysed by 2-(all-trans-polyprenyl)phenol 6-hydroxylase (prephenate) UbiU: Q3V95_00535; 2-(all-trans-polyprenyl)phenol 6-hydroxylase (prephenate) UbiV: Q3V95_00530.
(7) 2-Methoxy-6-all-trans-polyprenyl-1,4-benzoquinol <=> 5-Methoxy-2-methyl-3-(all-trans-polyprenyl)benzene-1,4-diol. Reaction R09737 (ubiE), as in step 7 of module M00117.
(8) 5-Methoxy-2-methyl-3-(all-trans-polyprenyl)benzene-1,4-diol <=> 3-Demethylubiquinol. 5-Methoxy-2-methyl-3-(all-trans-polyprenyl)benzene-1,4-diol + Prephenate + Acceptor <=> 3-Demethylubiquinol + Phenylpyruvate + CO2 + Reduced acceptor (R13441, EC 1.97.1.15). Catalysed by 2-(all-trans-polyprenyl)phenol 6-hydroxylase (prephenate) UbiU: Q3V95_00535; 2-(all-trans-polyprenyl)phenol 6-hydroxylase (prephenate) UbiV: Q3V95_00530.
(9) 3-Demethylubiquinol <=> Ubiquinol. Reaction R12657 (ubiG), as in step 9 of module M00117.

[PreQ1 biosynthesis, GTP => 7-Aminomethyl-7-deazaguanine (module M00988, complete in this genome)]
(1) GTP <=> Formamidopyrimidine nucleoside triphosphate. GTP + H2O <=> Formamidopyrimidine nucleoside triphosphate (R00428, EC 3.5.4.16). Catalysed by GTP cyclohydrolase IA: folE (Q3V95_06730); GTP cyclohydrolase IB: folE2 (Q3V95_06520).
(2) Formamidopyrimidine nucleoside triphosphate <=> 2,5-Diaminopyrimidine nucleoside triphosphate. Formamidopyrimidine nucleoside triphosphate + H2O <=> 2,5-Diaminopyrimidine nucleoside triphosphate + Formate (R05046, EC 3.5.4.16). Catalysed by GTP cyclohydrolase IA: folE; GTP cyclohydrolase IB: folE2.
(3) 2,5-Diaminopyrimidine nucleoside triphosphate <=> 2,5-Diamino-6-(5'-triphosphoryl-3',4'-trihydroxy-2'-oxopentyl)-amino-4-oxopyrimidine (R05048, EC 3.5.4.16). Catalysed by GTP cyclohydrolase IA: folE; GTP cyclohydrolase IB: folE2.
(4) 2,5-Diamino-6-(5'-triphosphoryl-3',4'-trihydroxy-2'-oxopentyl)-amino-4-oxopyrimidine <=> 7,8-Dihydroneopterin 3'-triphosphate. 7,8-Dihydroneopterin 3'-triphosphate + H2O <=> 2,5-Diamino-6-(5'-triphosphoryl-3',4'-trihydroxy-2'-oxopentyl)-amino-4-oxopyrimidine (R04639, EC 3.5.4.16). Catalysed by GTP cyclohydrolase IA: folE; GTP cyclohydrolase IB: folE2.
(5) 7,8-Dihydroneopterin 3'-triphosphate <=> 6-Carboxy-5,6,7,8-tetrahydropterin. 7,8-Dihydroneopterin 3'-triphosphate + H2O <=> 6-Carboxy-5,6,7,8-tetrahydropterin + Acetaldehyde + Triphosphate (R09959, EC 4.1.2.50). Catalysed by 6-pyruvoyltetrahydropterin/6-carboxytetrahydropterin synthase: queD (Q3V95_12730).
(6) 6-Carboxy-5,6,7,8-tetrahydropterin <=> 7-Carboxy-7-carbaguanine. 6-Carboxy-5,6,7,8-tetrahydropterin <=> 7-Carboxy-7-carbaguanine + Ammonia (R10002, EC 4.3.99.3). Catalysed by 7-carboxy-7-deazaguanine synthase: queE (Q3V95_12740).
(7) 7-Carboxy-7-carbaguanine <=> 7-Cyano-7-carbaguanine. 2 ATP + Ammonia + 7-Carboxy-7-carbaguanine <=> 2 AMP + 2 Diphosphate + 7-Cyano-7-carbaguanine (R09978, EC 6.3.4.20). Catalysed by 7-cyano-7-deazaguanine synthase: queC (Q3V95_12735).
(8) 7-Cyano-7-carbaguanine <=> 7-Aminomethyl-7-carbaguanine. 7-Aminomethyl-7-carbaguanine + 2 NADP+ <=> 7-Cyano-7-carbaguanine + 2 NADPH + 2 H+ (R07605, EC 1.7.1.13). Catalysed by 7-cyano-7-deazaguanine reductase: queF (Q3V95_13295).

[Shikimate pathway, phosphoenolpyruvate + erythrose-4P => chorismate (module M00022, complete in this genome)]
(1) Phosphoenolpyruvate + D-Erythrose 4-phosphate <=> 2-Dehydro-3-deoxy-D-arabino-heptonate 7-phosphate. Phosphoenolpyruvate + D-Erythrose 4-phosphate + H2O <=> 2-Dehydro-3-deoxy-D-arabino-heptonate 7-phosphate + Orthophosphate (R01826, EC 2.5.1.54). Catalysed by 3-deoxy-7-phosphoheptulonate synthase: aroG (Q3V95_11065).
(2) 2-Dehydro-3-deoxy-D-arabino-heptonate 7-phosphate <=> 3-Dehydroquinate. 2-Dehydro-3-deoxy-D-arabino-heptonate 7-phosphate <=> 3-Dehydroquinate + Orthophosphate (R03083, EC 4.2.3.4). Catalysed by 3-dehydroquinate synthase: aroB (Q3V95_02290).
(3) 3-Dehydroquinate <=> 3-Dehydroshikimate. 3-Dehydroquinate <=> 3-Dehydroshikimate + H2O (R03084, EC 4.2.1.10). Catalysed by 3-dehydroquinate dehydratase II: aroQ (Q3V95_03605).
(4) 3-Dehydroshikimate <=> Shikimate. Shikimate + NADP+ <=> 3-Dehydroshikimate + NADPH + H+ (R02413, EC 1.1.1.25). Catalysed by shikimate dehydrogenase: aroE (Q3V95_03580).
(5) Shikimate <=> Shikimate 3-phosphate. ATP + Shikimate <=> ADP + Shikimate 3-phosphate (R02412, EC 2.7.1.71). Catalysed by shikimate kinase: Q3V95_02285.
(6) Shikimate 3-phosphate <=> 5-O-(1-Carboxyvinyl)-3-phosphoshikimate. Phosphoenolpyruvate + Shikimate 3-phosphate <=> Orthophosphate + 5-O-(1-Carboxyvinyl)-3-phosphoshikimate (R03460, EC 2.5.1.19). Catalysed by 3-phosphoshikimate 1-carboxyvinyltransferase: aroA (Q3V95_10470).
(7) 5-O-(1-Carboxyvinyl)-3-phosphoshikimate <=> Chorismate. 5-O-(1-Carboxyvinyl)-3-phosphoshikimate <=> Chorismate + Orthophosphate (R01714, EC 4.2.3.5). Catalysed by chorismate synthase: aroC (Q3V95_07925).

[UDP-MurNAc biosynthesis, Fru-6P => UDP-MurNAc (module M00995, complete in this genome)]
(1) D-Fructose 6-phosphate <=> D-Glucosamine 6-phosphate. L-Glutamine + D-Fructose 6-phosphate <=> L-Glutamate + D-Glucosamine 6-phosphate (R00768, EC 2.6.1.16). Catalysed by glutamine---fructose-6-phosphate transaminase (isomerizing): glmS (Q3V95_14380).
(2) D-Glucosamine 6-phosphate <=> alpha-D-Glucosamine 1-phosphate. alpha-D-Glucosamine 1-phosphate <=> D-Glucosamine 6-phosphate (R02060, EC 5.4.2.10). Catalysed by phosphoglucosamine mutase: glmM (Q3V95_05405).
(3) alpha-D-Glucosamine 1-phosphate <=> N-Acetyl-alpha-D-glucosamine 1-phosphate. Acetyl-CoA + alpha-D-Glucosamine 1-phosphate <=> CoA + N-Acetyl-alpha-D-glucosamine 1-phosphate (R05332, EC 2.3.1.157). Catalysed by bifunctional UDP-N-acetylglucosamine pyrophosphorylase / glucosamine-1-phosphate N-acetyltransferase: glmU (Q3V95_14355).
(4) N-Acetyl-alpha-D-glucosamine 1-phosphate <=> UDP-N-acetyl-alpha-D-glucosamine. UTP + N-Acetyl-alpha-D-glucosamine 1-phosphate <=> Diphosphate + UDP-N-acetyl-alpha-D-glucosamine (R00416, EC 2.7.7.23). Catalysed by bifunctional UDP-N-acetylglucosamine pyrophosphorylase / glucosamine-1-phosphate N-acetyltransferase: glmU.
(5) UDP-N-acetyl-alpha-D-glucosamine <=> UDP-N-acetyl-3-(1-carboxyvinyl)-D-glucosamine. Phosphoenolpyruvate + UDP-N-acetyl-alpha-D-glucosamine <=> UDP-N-acetyl-3-(1-carboxyvinyl)-D-glucosamine + Orthophosphate (R00660, EC 2.5.1.7). Catalysed by UDP-N-acetylglucosamine 1-carboxyvinyltransferase: murA (Q3V95_14210).
(6) UDP-N-acetyl-3-(1-carboxyvinyl)-D-glucosamine <=> UDP-N-acetylmuramate. UDP-N-acetylmuramate + NAD+ <=> UDP-N-acetyl-3-(1-carboxyvinyl)-D-glucosamine + NADH + H+ (R03191, EC 1.3.1.98). Catalysed by UDP-N-acetylmuramate dehydrogenase: murB (Q3V95_05150). Alternatively: UDP-N-acetylmuramate + NADP+ <=> UDP-N-acetyl-3-(1-carboxyvinyl)-D-glucosamine + NADPH + H+ (R03192, EC 1.3.1.98). Catalysed by UDP-N-acetylmuramate dehydrogenase: murB.

[Tryptophan biosynthesis, chorismate => tryptophan (module M00023, complete in this genome)]
(1) Chorismate <=> Anthranilate. Chorismate + Ammonia <=> Anthranilate + Pyruvate + H2O (R00985, EC 4.1.3.27). Catalysed by anthranilate synthase component I: trpE (Q3V95_13815); anthranilate synthase component II: Q3V95_13820. Alternatively: Chorismate + L-Glutamine <=> Anthranilate + Pyruvate + L-Glutamate (R00986, EC 4.1.3.27). Catalysed by anthranilate synthase component I: trpE; anthranilate synthase component II: Q3V95_13820.
(2) Anthranilate <=> N-(5-Phospho-D-ribosyl)anthranilate. N-(5-Phospho-D-ribosyl)anthranilate + Diphosphate <=> Anthranilate + 5-Phospho-alpha-D-ribose 1-diphosphate (R01073, EC 2.4.2.18). Catalysed by anthranilate phosphoribosyltransferase: trpD (Q3V95_13825).
(3) N-(5-Phospho-D-ribosyl)anthranilate <=> 1-(2-Carboxyphenylamino)-1-deoxy-D-ribulose 5-phosphate (R03509, EC 5.3.1.24). Catalysed by phosphoribosylanthranilate isomerase: Q3V95_07980.
(4) 1-(2-Carboxyphenylamino)-1-deoxy-D-ribulose 5-phosphate <=> Indoleglycerol phosphate. 1-(2-Carboxyphenylamino)-1-deoxy-D-ribulose 5-phosphate <=> Indoleglycerol phosphate + CO2 + H2O (R03508, EC 4.1.1.48). Catalysed by indole-3-glycerol phosphate synthase: trpC (Q3V95_13830).
(5) Indoleglycerol phosphate <=> L-Tryptophan. L-Serine + Indoleglycerol phosphate <=> L-Tryptophan + D-Glyceraldehyde 3-phosphate + H2O (R02722, EC 4.2.1.20). Catalysed by tryptophan synthase alpha chain: trpA (Q3V95_11455); tryptophan synthase beta chain: trpB (Q3V95_11460).

[Ornithine biosynthesis, glutamate => ornithine (module M00028, complete in this genome)]
(1) L-Glutamate <=> N-Acetyl-L-glutamate. Acetyl-CoA + L-Glutamate <=> CoA + N-Acetyl-L-glutamate (R00259, EC 2.3.1.1). Catalysed by glutamate N-acetyltransferase / amino-acid N-acetyltransferase: argJ (Q3V95_03490); amino-acid N-acetyltransferase: argA (Q3V95_06685).
(2) N-Acetyl-L-glutamate <=> N-Acetyl-L-glutamate 5-phosphate. ATP + N-Acetyl-L-glutamate <=> ADP + N-Acetyl-L-glutamate 5-phosphate (R02649, EC 2.7.2.8). Catalysed by acetylglutamate kinase: argB (Q3V95_13775).
(3) N-Acetyl-L-glutamate 5-phosphate <=> N-Acetyl-L-glutamate 5-semialdehyde. N-Acetyl-L-glutamate 5-semialdehyde + Orthophosphate + NADP+ <=> N-Acetyl-L-glutamate 5-phosphate + NADPH + H+ (R03443, EC 1.2.1.38). Catalysed by N-acetyl-gamma-glutamyl-phosphate reductase: argC (Q3V95_03690).
(4) N-Acetyl-L-glutamate 5-semialdehyde <=> N-Acetylornithine. N-Acetylornithine + 2-Oxoglutarate <=> N-Acetyl-L-glutamate 5-semialdehyde + L-Glutamate (R02283, EC 2.6.1.11). Catalysed by acetylornithine/N-succinyldiaminopimelate aminotransferase: Q3V95_00845.
(5) N-Acetylornithine <=> L-Ornithine. N-Acetylornithine + H2O <=> Acetate + L-Ornithine (R00669, EC 3.5.1.16). Catalysed by acetylornithine deacetylase: argE (Q3V95_10740). Alternatively: N-Acetylornithine + L-Glutamate <=> L-Ornithine + N-Acetyl-L-glutamate (R02282, EC 2.3.1.35). Catalysed by glutamate N-acetyltransferase / amino-acid N-acetyltransferase: argJ.

[Glyoxylate cycle (module M00012, complete in this genome)]
(1) Acetyl-CoA + Oxaloacetate <=> Citrate. Reaction R00351 (Q3V95_06020, prpC), as in step 1 of module M00009.
(2) Citrate <=> cis-Aconitate. Reaction R01325 (acnA, acnB), as in step 2 of module M00009.
(3) cis-Aconitate <=> Isocitrate. Reaction R01900 (acnA, acnB), as in step 2 of module M00009.
(4) Isocitrate <=> Glyoxylate. Isocitrate <=> Succinate + Glyoxylate (R00479, EC 4.1.3.1). Catalysed by isocitrate/methylisocitrate lyase: aceA.
(5) Acetyl-CoA + Glyoxylate <=> (S)-Malate. (S)-Malate + CoA <=> Acetyl-CoA + H2O + Glyoxylate (R00472, EC 2.3.3.9). Catalysed by malate synthase: Q3V95_00985.
(6) (S)-Malate <=> Oxaloacetate. Reaction R00342 (Q3V95_05985), as in step 10 of module M00009.

[Glycolysis, core module involving three-carbon compounds (module M00002, complete in this genome)]
(1) Glycerone phosphate <=> D-Glyceraldehyde 3-phosphate. D-Glyceraldehyde 3-phosphate <=> Glycerone phosphate (R01015, EC 5.3.1.1). Catalysed by triosephosphate isomerase (TIM): tpiA (Q3V95_05505).
(2) D-Glyceraldehyde 3-phosphate <=> 3-Phospho-D-glyceroyl phosphate. D-Glyceraldehyde 3-phosphate + Orthophosphate + NAD+ <=> 3-Phospho-D-glyceroyl phosphate + NADH + H+ (R01061, EC 1.2.1.12). Catalysed by glyceraldehyde 3-phosphate dehydrogenase (phosphorylating): gap (Q3V95_12840).
(3) 3-Phospho-D-glyceroyl phosphate <=> 3-Phospho-D-glycerate. ATP + 3-Phospho-D-glycerate <=> ADP + 3-Phospho-D-glyceroyl phosphate (R01512, EC 2.7.2.3). Catalysed by phosphoglycerate kinase: Q3V95_12835.
(4) 3-Phospho-D-glycerate <=> 2-Phospho-D-glycerate. 2-Phospho-D-glycerate <=> 3-Phospho-D-glycerate (R01518, EC 5.4.2.11). Catalysed by 2,3-bisphosphoglycerate-dependent phosphoglycerate mutase: gpmA (Q3V95_02935); 2,3-bisphosphoglycerate-dependent phosphoglycerate mutase: Q3V95_05365.
(5) 2-Phospho-D-glycerate <=> Phosphoenolpyruvate. 2-Phospho-D-glycerate <=> Phosphoenolpyruvate + H2O (R00658, EC 4.2.1.11). Catalysed by enolase 1/2/3: eno (Q3V95_06390).
(6) Phosphoenolpyruvate <=> Pyruvate. ATP + Pyruvate <=> ADP + Phosphoenolpyruvate (R00200, EC 2.7.1.40). Catalysed by pyruvate kinase: pyk (Q3V95_12480).

[Threonine biosynthesis, aspartate => homoserine => threonine (module M00018, complete in this genome)]
(1) L-Aspartate <=> 4-Phospho-L-aspartate. Reaction R00480 (Q3V95_05860), as in step 1 of module M00016.
(2) 4-Phospho-L-aspartate <=> L-Aspartate 4-semialdehyde. Reaction R02291 (asd), as in step 2 of module M00016.
(3) L-Aspartate 4-semialdehyde <=> L-Homoserine. L-Homoserine + NAD+ <=> L-Aspartate 4-semialdehyde + NADH + H+ (R01773, EC 1.1.1.3). Catalysed by homoserine dehydrogenase: Q3V95_06570. Alternatively: L-Homoserine + NADP+ <=> L-Aspartate 4-semialdehyde + NADPH + H+ (R01775, EC 1.1.1.3). Catalysed by homoserine dehydrogenase: Q3V95_06570.
(4) L-Homoserine <=> O-Phospho-L-homoserine. ATP + L-Homoserine <=> ADP + O-Phospho-L-homoserine (R01771, EC 2.7.1.39). Catalysed by homoserine kinase type II: Q3V95_07840.
(5) O-Phospho-L-homoserine <=> L-Threonine. O-Phospho-L-homoserine + H2O <=> L-Threonine + Orthophosphate (R01466, EC 4.2.3.1). Catalysed by threonine synthase: thrC (Q3V95_06575).

[Pyrimidine deoxyribonucleotide biosynthesis, UDP => dTTP (module M00938, complete in this genome)]
(1) UDP <=> dUDP. Reaction R02018 (nrdA, nrdB), as in step 7 of module M00053.
(2) dUDP <=> dUTP. Reaction R02331 (ndk), as in step 8 of module M00053.
(3) dUTP <=> dUMP. dUTP + H2O <=> dUMP + Diphosphate (R02100, EC 3.6.1.23). Catalysed by dUTP diphosphatase: dut (Q3V95_07120).
(4) dUMP <=> dTMP. dUMP + 5,10-Methylenetetrahydrofolate <=> Dihydrofolate + dTMP (R02101, EC 2.1.1.45). Catalysed by thymidylate synthase: Q3V95_04215.
(5) dTMP <=> dTDP. ATP + dTMP <=> ADP + dTDP (R02094, EC 2.7.4.9). Catalysed by dTMP kinase: tmk (Q3V95_08570).
(6) dTDP <=> dTTP. ATP + dTDP <=> ADP + dTTP (R02093, EC 2.7.4.6). Catalysed by nucleoside-diphosphate kinase: ndk.

[Guanine ribonucleotide biosynthesis, IMP => GDP,GTP (module M00050, complete in this genome)]
(1) IMP <=> Xanthosine 5'-phosphate. IMP + NAD+ + H2O <=> Xanthosine 5'-phosphate + NADH + H+ (R01130, EC 1.1.1.205). Catalysed by IMP dehydrogenase: guaB (Q3V95_09740).
(2) Xanthosine 5'-phosphate <=> GMP. ATP + Xanthosine 5'-phosphate + Ammonia <=> AMP + Diphosphate + GMP (R01230, EC 6.3.5.2). Catalysed by GMP synthase (glutamine-hydrolysing): guaA (Q3V95_09730). Alternatively: ATP + Xanthosine 5'-phosphate + L-Glutamine + H2O <=> AMP + Diphosphate + GMP + L-Glutamate (R01231, EC 6.3.5.2). Catalysed by GMP synthase (glutamine-hydrolysing): guaA.
(3) GMP <=> GDP. ATP + GMP <=> ADP + GDP (R00332, EC 2.7.4.8). Catalysed by guanylate kinase: gmk (Q3V95_08965).
(4) GDP <=> GTP. ATP + GDP <=> ADP + GTP (R00330, EC 2.7.4.6). Catalysed by nucleoside-diphosphate kinase: ndk.

[Pyrimidine ribonucleotide biosynthesis, UMP => UDP/UTP,CDP/CTP (module M00052, complete in this genome)]
(1) UMP <=> UDP. ATP + UMP <=> ADP + UDP (R00158, EC 2.7.4.22). Catalysed by uridylate kinase: pyrH (Q3V95_08705).
(2) UDP <=> UTP. ATP + UDP <=> ADP + UTP (R00156, EC 2.7.4.6). Catalysed by nucleoside-diphosphate kinase: ndk.
(3) UTP <=> CTP. ATP + UTP + Ammonia <=> ADP + Orthophosphate + CTP (R00571, EC 6.3.4.2). Catalysed by CTP synthase: Q3V95_06370. Alternatively: ATP + UTP + L-Glutamine + H2O <=> ADP + Orthophosphate + CTP + L-Glutamate (R00573, EC 6.3.4.2). Catalysed by CTP synthase: Q3V95_06370.
(4) CTP <=> CDP. ATP + CDP <=> ADP + CTP (R00570, EC 2.7.4.6). Catalysed by nucleoside-diphosphate kinase: ndk.

[Ectoine biosynthesis, aspartate => ectoine (module M00033, complete in this genome)]
(1) L-Aspartate <=> 4-Phospho-L-aspartate. Reaction R00480 (Q3V95_05860), as in step 1 of module M00016.
(2) 4-Phospho-L-aspartate <=> L-Aspartate 4-semialdehyde. Reaction R02291 (asd), as in step 2 of module M00016.
(3) L-Aspartate 4-semialdehyde <=> L-2,4-Diaminobutanoate. L-Glutamate + L-Aspartate 4-semialdehyde <=> 2-Oxoglutarate + L-2,4-Diaminobutanoate (R06977, EC 2.6.1.76). Catalysed by diaminobutyrate-2-oxoglutarate transaminase: ectB (Q3V95_06265).
(4) L-2,4-Diaminobutanoate <=> N(gamma)-Acetyldiaminobutyrate. L-2,4-Diaminobutanoate + Acetyl-CoA <=> N(gamma)-Acetyldiaminobutyrate + CoA (R06978, EC 2.3.1.178). Catalysed by L-2,4-diaminobutyric acid acetyltransferase: ectA (Q3V95_06260).
(5) N(gamma)-Acetyldiaminobutyrate <=> Ectoine. N(gamma)-Acetyldiaminobutyrate <=> H2O + Ectoine (R06979, EC 4.2.1.108). Catalysed by L-ectoine synthase: Q3V95_06270.

[ADP-LDmanHep biosynthesis, sedoheptulose-7P => ADP-LDmanHep (module M00064, complete in this genome)]
(1) Sedoheptulose 7-phosphate <=> D-glycero-beta-D-manno-Heptose 7-phosphate (R05645, EC 5.3.1.28). Catalysed by D-sedoheptulose 7-phosphate isomerase: Q3V95_13760.
